adipate degradation in an organism or community that the file does not name
Subsystem of Mada106 (Talon-Jost/SynCom), a genome-scale metabolic model of an organism or community that the file does not name. It holds 44 reactions and 6 genes.

1. Succinate:CoA ligase (ADP-forming) (rxn00285_c0), EC 6.2.1.5
   ATP + CoA + Succinate ⇌ Phosphate + ADP + Succinyl-CoA  (cytosol)
   Genes: gnl_DSMZ_unitig_0_quiver_consensus_2429288_2428407 and gnl_DSMZ_unitig_0_quiver_consensus_2430488_2429346

2. Succinyl-CoA:acetyl-CoA C-acyltransferase (rxn00598_c0), EC 2.3.1.9, 2.3.1.16
   CoA + 3-Oxoadipyl-CoA → Acetyl-CoA + Succinyl-CoA  (cytosol)
   Genes: gnl_DSMZ_unitig_0_quiver_consensus_1456255_1457514 or gnl_DSMZ_unitig_0_quiver_consensus_2229361_2230407

3. (S)-3-Hydroxybutanoyl-CoA:NAD+ oxidoreductase (rxn01451_c0), EC 1.1.1.35
   NAD + (S)-3-Hydroxybutyryl-CoA ⇌ H+ + NADH + Acetoacetyl-CoA  (cytosol)
   Genes: gnl_DSMZ_unitig_0_quiver_consensus_41105_43258

4. Itaconate:CoA ligase (ADP-forming) (rxn01731_c0), EC 6.2.1.5
   H+ + ATP + CoA + Itaconate ⇌ Phosphate + ADP + Itaconyl-CoA  (cytosol)
   Genes: gnl_DSMZ_unitig_0_quiver_consensus_2429288_2428407 and gnl_DSMZ_unitig_0_quiver_consensus_2430488_2429346

5. 3-Hydroxypropionyl-CoA hydro-lyase (rxn02181_c0), EC 4.2.1.17
   3-Hydroxypropanoyl-CoA ⇌ H2O + Acrylyl-CoA  (cytosol)
   Genes: gnl_DSMZ_unitig_0_quiver_consensus_41105_43258 or gnl_DSMZ_unitig_0_quiver_consensus_695741_694884

6. 3-Hydroxyisopentyl-CoA hydro-lyase (rxn02888_c0), EC 4.2.1.17
   3-Hydroxyisovaleryl-CoA ⇌ H2O + H+ + Dimethylacryloyl-CoA  (cytosol)
   Genes: gnl_DSMZ_unitig_0_quiver_consensus_41105_43258

7. (S)-3-Hydroxydodecanoyl-CoA hydro-lyase (rxn02911_c0), EC 4.2.1.17
   (S)-3-Hydroxydodecanoyl-CoA ⇌ H2O + (2E)-Dodecenoyl-CoA  (cytosol)
   Genes: gnl_DSMZ_unitig_0_quiver_consensus_41105_43258

8. (2S,3S)-3-Hydroxy-2-methylbutanoyl-CoA hydro-liase (rxn02934_c0), EC 4.2.1.17
   2-methyl-3-hydroxy-butyryl-CoA ⇌ H2O + Tiglyl-CoA  (cytosol)
   Genes: gnl_DSMZ_unitig_0_quiver_consensus_41105_43258

9. Enoyl-CoA-hydratase-1 (rxn13450_c0), EC 4.2.1.17
   H2O + H+ + Tiglyl-CoA ⇌ 3-Hydroxy-2-methyl-butyryl-CoA  (cytosol)
   Genes: gnl_DSMZ_unitig_0_quiver_consensus_41105_43258

10. (S)-3-Hydroxyisobutyryl-CoA hydro-lyase (rxn02949_c0), EC 4.2.1.17
   H2O + Methacrylyl-CoA ⇌ (S)-3-Hydroxyisobutyryl-CoA  (cytosol)
   Genes: gnl_DSMZ_unitig_0_quiver_consensus_41105_43258

11. (S)-3-Hydroxyhexadecanoyl-CoA:NAD+ oxidoreductase (rxn03239_c0), EC 1.1.1.35
   NAD + (S)-3-Hydroxyhexadecanoyl-CoA ⇌ H+ + NADH + 3-Oxopalmitoyl-CoA  (cytosol)
   Genes: gnl_DSMZ_unitig_0_quiver_consensus_41105_43258

12. (S)-3-Hydroxyhexadecanoyl-CoA hydro-lyase (rxn03240_c0), EC 4.2.1.17
   (S)-3-Hydroxyhexadecanoyl-CoA ⇌ H2O + (2E)-Hexadecenoyl-CoA  (cytosol)
   Genes: gnl_DSMZ_unitig_0_quiver_consensus_41105_43258

13. (S)-3-Hydroxydodecanoyl-CoA:NAD+ oxidoreductase (rxn03242_c0), EC 1.1.1.35
   NAD + (S)-3-Hydroxydodecanoyl-CoA ⇌ H+ + NADH + 3-Oxododecanoyl-CoA  (cytosol)
   Genes: gnl_DSMZ_unitig_0_quiver_consensus_41105_43258

14. (S)-Hydroxydecanoyl-CoA:NAD+ oxidoreductase (rxn03244_c0), EC 1.1.1.35
   NAD + (S)-Hydroxydecanoyl-CoA ⇌ H+ + NADH + 3-Oxodecanoyl-CoA  (cytosol)
   Genes: gnl_DSMZ_unitig_0_quiver_consensus_41105_43258

15. (S)-Hydroxydecanoyl-CoA hydro-lyase (rxn03245_c0), EC 4.2.1.17
   (S)-Hydroxydecanoyl-CoA ⇌ H2O + (2E)-Decenoyl-CoA  (cytosol)
   Genes: gnl_DSMZ_unitig_0_quiver_consensus_41105_43258

16. (S)-Hydroxyoctanoyl-CoA:NAD+ oxidoreductase (rxn03246_c0), EC 1.1.1.35
   NAD + (S)-Hydroxyoctanoyl-CoA ⇌ H+ + NADH + 3-Oxooctanoyl-CoA  (cytosol)
   Genes: gnl_DSMZ_unitig_0_quiver_consensus_41105_43258

17. (S)-Hydroxyoctanoyl-CoA hydro-lyase (rxn03247_c0), EC 4.2.1.17
   (S)-Hydroxyoctanoyl-CoA ⇌ H2O + (2E)-Octenoyl-CoA  (cytosol)
   Genes: gnl_DSMZ_unitig_0_quiver_consensus_41105_43258

18. (S)-Hydroxyhexanoyl-CoA:NAD+ oxidoreductase (rxn03249_c0), EC 1.1.1.35
   NAD + (S)-Hydroxyhexanoyl-CoA ⇌ H+ + NADH + 3-Oxohexanoyl-CoA  (cytosol)
   Genes: gnl_DSMZ_unitig_0_quiver_consensus_41105_43258

19. (S)-Hydroxyhexanoyl-CoA hydro-lyase (rxn03250_c0), EC 4.2.1.17
   (S)-Hydroxyhexanoyl-CoA ⇌ H2O + (2E)-Hexenoyl-CoA  (cytosol)
   Genes: gnl_DSMZ_unitig_0_quiver_consensus_41105_43258

20. 3alpha,7alpha,24-trihydroxy-5beta-cholestanoyl-CoA:NAD+ oxidoreductase (rxn03287_c0), EC 1.1.1.35
   NAD + 3alpha,7alpha,24-Trihydroxy-5beta-cholestanoyl-CoA ⇌ H+ + NADH + 3alpha,7alpha-Dihydroxy-5beta-24-oxocholestanoyl-CoA  (cytosol)
   Genes: gnl_DSMZ_unitig_0_quiver_consensus_41105_43258

21. 3alpha,7alpha,12alpha,24-tetrahydroxy-5beta-cholestanoyl-CoA:NAD+ oxidoreductase (rxn03289_c0), EC 1.1.1.35
   NAD + 3alpha,7alpha,12alpha,24-Tetrahydroxy-5beta-cholestanoyl-CoA ⇌ H+ + NADH + 3alpha,7alpha,12alpha-Trihydroxy-5beta-24-oxocholestanoyl-CoA  (cytosol)
   Genes: gnl_DSMZ_unitig_0_quiver_consensus_41105_43258

22. 3alpha,7alpha,12alpha,24-tetrahydroxy-5beta-cholestanoyl-CoA:NAD+ oxidoreductase (rxn15495_c0), EC 1.1.1.35
   NAD + (24R,25R)-3alpha,7alpha,12alpha,24-Tetrahydroxy-5beta-cholestan-26- oyl-CoA ⇌ H+ + NADH + 3alpha,7alpha,12alpha-Trihydroxy-5beta-24-oxocholestanoyl-CoA  (cytosol)
   Genes: gnl_DSMZ_unitig_0_quiver_consensus_41105_43258

23. (3S)-3-Hydroxyacyl-CoA:NAD+ oxidoreductase (rxn03860_c0), EC 1.1.1.35
   NAD + (Hydroxymethylphenyl)succinyl-CoA ⇌ H+ + NADH + Benzoylsuccinyl-CoA  (cytosol)
   Genes: gnl_DSMZ_unitig_0_quiver_consensus_41105_43258

24. cis-2-Methyl-5-isopropylhexa-2,5-dienoyl-CoA hydro-lyase (rxn04274_c0), EC 4.2.1.17
   H2O + cis-2-Methyl-5-isopropylhexa-2,5-dienoyl-CoA ⇌ 3-Hydroxy-2,6-dimethyl-5-methylene-heptanoyl-CoA  (cytosol)
   Genes: gnl_DSMZ_unitig_0_quiver_consensus_41105_43258

25. trans-2-Methyl-5-isopropylhexa-2,5-dienoyl-CoA hydro-lyase (rxn04275_c0), EC 4.2.1.17
   H2O + trans-2-Methyl-5-isopropylhexa-2,5-dienoyl-CoA ⇌ 3-Hydroxy-2,6-dimethyl-5-methylene-heptanoyl-CoA  (cytosol)
   Genes: gnl_DSMZ_unitig_0_quiver_consensus_41105_43258

26. (S)-3-hydroxyacyl-CoA:NAD+ oxidoreductase (rxn04750_c0), EC 1.1.1.35
   H+ + NADH + 3-Oxoadipyl-CoA → NAD + (3S)-3-Hydroxyadipyl-CoA  (cytosol)
   Genes: gnl_DSMZ_unitig_0_quiver_consensus_41105_43258

27. (3S)-3-hydroxyacyl-CoA hydro-lyase (rxn04751_c0), EC 4.2.1.17
   H2O + 5-Carboxy-2-pentenoyl-CoA ⇌ H+ + (3S)-3-Hydroxyadipyl-CoA  (cytosol)
   Genes: gnl_DSMZ_unitig_0_quiver_consensus_41105_43258

28. (3S)-3-Hydroxyacyl-CoA:NAD+ oxidoreductase (rxn06037_c0), EC 1.1.1.35
   NAD + (S)-3-Hydroxyacyl-CoA ⇌ H+ + NADH + 3-Oxoacyl-CoA  (cytosol)
   Genes: gnl_DSMZ_unitig_0_quiver_consensus_41105_43258

29. (3S)-3-Hydroxyacyl-CoA hydro-lyase (rxn06216_c0), EC 4.2.1.17
   (S)-3-Hydroxyacyl-CoA ⇌ H2O + trans-2-Enoyl-CoA  (cytosol)
   Genes: gnl_DSMZ_unitig_0_quiver_consensus_41105_43258

30. (3R)-3-Hydroxyacyl-CoA hydro-lyase (rxn06347_c0), EC 4.2.1.17
   (R)-3-Hydroxyacyl-CoA ⇌ H2O + cis-2,3-Dehydroacyl-CoA  (cytosol)
   Genes: gnl_DSMZ_unitig_0_quiver_consensus_41105_43258

31. (S)-3-Hydroxytetradecanoyl-CoA:NAD+ oxidoreductase (rxn06777_c0), EC 1.1.1.35
   H+ + NADH + 3-Oxotetradecanoyl-CoA → NAD + (S)-3-Hydroxytetradecanoyl-CoA  (cytosol)
   Genes: gnl_DSMZ_unitig_0_quiver_consensus_41105_43258

32. (S)-3-Hydroxytetradecanoyl-CoA hydro-lyase (rxn03241_c0), EC 4.2.1.17
   (S)-3-Hydroxytetradecanoyl-CoA ⇌ H2O + (2E)-Tetradecenoyl-CoA  (cytosol)
   Genes: gnl_DSMZ_unitig_0_quiver_consensus_41105_43258

33. rxn07679 (rxn07679_c0), EC 4.2.1.17
   3-Hydroxy-OPC8-CoA ⇌ H2O + trans-2-Enoyl-OPC8-CoA  (cytosol)
   Genes: gnl_DSMZ_unitig_0_quiver_consensus_41105_43258

34. rxn07680 (rxn07680_c0), EC 1.1.1.35
   NAD + 3-Hydroxy-OPC8-CoA ⇌ H+ + NADH + 3-Oxo-OPC8-CoA  (cytosol)
   Genes: gnl_DSMZ_unitig_0_quiver_consensus_41105_43258

35. rxn07683 (rxn07683_c0), EC 4.2.1.17
   3-Hydroxy-OPC6-CoA ⇌ H2O + trans-2-Enoyl-OPC6-CoA  (cytosol)
   Genes: gnl_DSMZ_unitig_0_quiver_consensus_41105_43258

36. rxn07684 (rxn07684_c0), EC 1.1.1.35
   NAD + 3-Hydroxy-OPC6-CoA ⇌ H+ + NADH + 3-Oxo-OPC6-CoA  (cytosol)
   Genes: gnl_DSMZ_unitig_0_quiver_consensus_41105_43258

37. rxn07687 (rxn07687_c0), EC 4.2.1.17
   3-Hydroxy-OPC4-CoA ⇌ H2O + trans-2-Enoyl-OPC4-CoA  (cytosol)
   Genes: gnl_DSMZ_unitig_0_quiver_consensus_41105_43258

38. rxn07688 (rxn07688_c0), EC 1.1.1.35
   NAD + 3-Hydroxy-OPC4-CoA ⇌ H+ + NADH + 3-Oxo-OPC4-CoA  (cytosol)
   Genes: gnl_DSMZ_unitig_0_quiver_consensus_41105_43258

39. 3-hydroxy-5-methylhex-4-enoyl-CoA hydro-lyase (rxn07882_c0), EC 4.2.1.17
   H2O + (2E)-5-Methylhexa-2,4-dienoyl-CoA ⇌ 3-Hydroxy-5-methylhex-4-enoyl-CoA  (cytosol)
   Genes: gnl_DSMZ_unitig_0_quiver_consensus_41105_43258

40. 3-hydroxy-5-methylhex-4-enoyl-CoA:NAD+ oxidoreductase (rxn07883_c0), EC 1.1.1.35
   NAD + 3-Hydroxy-5-methylhex-4-enoyl-CoA ⇌ H+ + NADH + 5-Methyl-3-oxo-4-hexenoyl-CoA  (cytosol)
   Genes: gnl_DSMZ_unitig_0_quiver_consensus_41105_43258

41. 3-hydroxyacyl-CoA dehydratase (3-hydroxyoctadecanoyl-CoA) (rxn08413_c0), EC 4.2.1.17
   (S)-3-Hydroxyoctadecanoyl-CoA ⇌ H2O + (2E)-Octadecenoyl-CoA  (cytosol)
   Genes: gnl_DSMZ_unitig_0_quiver_consensus_41105_43258

42. 3-hydroxyacyl-CoA dehydrogenase (3-oxooctadecanoyl-CoA) (rxn08700_c0), EC 1.1.1.35
   NAD + (S)-3-Hydroxyoctadecanoyl-CoA → H+ + NADH + 3-Oxostearoyl-CoA  (cytosol)
   Genes: gnl_DSMZ_unitig_0_quiver_consensus_41105_43258

43. Enoyl-CoA hydratase (rxn11152_c0), EC 4.2.1.17
   H2O + H+ + Methacrylyl-CoA ⇌ 3-Hydroxyisobutyryl-CoA  (cytosol)
   Genes: gnl_DSMZ_unitig_0_quiver_consensus_41105_43258

44. 3-Hydroxy-2-methylpropanoate:NAD+ oxidoreductase (rxn15510_c0), EC 1.1.1.35
   NAD + (2R)-3-hydroxy-2-methylpropanoate ⇌ H+ + NADH + (2S)-2-methyl-3-oxopropanoate  (cytosol)
   Genes: gnl_DSMZ_unitig_0_quiver_consensus_41105_43258